Chloroalkane and chloroalkene degradation in Francisella tularensis subsp. holarctica (strain FTNF002-00 / FTA)
Subsystem of Path2Models BMID000000141737, a genome-scale metabolic model of Francisella tularensis subsp. holarctica (strain FTNF002-00 / FTA). It holds 3 reactions and 1 gene.
The model assigns no subsystems; reactions are grouped by the KEGG pathway of their KEGG reaction, so a group may be only a fragment of its pathway. Arrows are two-way because the pipeline did not curate directions.

reaction | equation | compartment | EC | gene rule | PMID
R05237 | H2O + trans-3-Chloroallyl aldehyde ⇌ 2 H(+) + 3-chloroacrylate | intracellular | 1.2.1.3 | FTA_1064 | -
R05238 | H2O + cis-3-Chloroallyl aldehyde ⇌ 2 H(+) + cis-3-Chloroacrylic acid | intracellular | 1.2.1.3 | FTA_1064 | -
Chloroacetaldehyde:NAD+ oxidoreductase | 2 H(+) + NADH(2-) + chloroacetate ⇌ chloroacetaldehyde + H2O + NAD(+) | intracellular | 1.2.1.-, 1.2.1.3 | FTA_1064 | -